Methionine and cysteine metabolism in Helicobacter pylori F16
Subsystem of AGORA2 Helicobacter pylori F16, a genome-scale metabolic model of Helicobacter pylori F16, version 2.01. It holds 14 reactions and 13 genes.
Reactions are grouped by the subsystem they have in other AGORA2 strains.

1. 3-Mercaptopyruvate Sulfurtransferase, EC 2.8.1.2
   hydrogen cyanide + 3-mercaptopyruvate => H+ + Pyruvate + thiocyanate  (cytoplasm)
   Genes: OW489_RS00610 or WP_000376980.1 or HPF16_RS06675

2. L-methionine-S-oxide reductase, reversible, EC 1.8.4.13, 1.8.4.14
   L-Methionine Sulfoxide + Reduced thioredoxin <=> H2O + L-methionine + Oxidized thioredoxin  (cytoplasm)
   Genes: HPF16_RS01195

3. Methionine Adenosyltransferase, EC 2.5.1.6
   ATP + H2O + L-methionine => S-Adenosyl-L-methionine + phosphate + Diphosphate  (cytoplasm)
   Genes: HPF16_RS01060

4. S-adenosyl-L-methionine:S-adenosyl-L-methionine 3-amino-3-carboxypropyltransferase
   3 S-Adenosyl-L-methionine <=> 3 5-Methylthioadenosine + 4 H+ + Nicotianamine  (cytoplasm)
   Genes: WP_014535726.1

5. 5-MethyltetrahydrofolateL-homocysteine S-methyltransferase, EC 2.1.1.13
   5-Methyltetrahydrofolate + L-homocysteine <=> H+ + L-methionine + 5,6,7,8-Tetrahydrofolate  (cytoplasm)
   Genes: WP_000852796.1

6. cysteine synthase (Thiosulfate), EC 2.5.1.47
   O-Acetyl-L-serine + Reduced thioredoxin + thiosulfate(2-) <=> Acetate + L-cysteine + H+ + Sulfite + Oxidized thioredoxin  (cytoplasm)
   Genes: WP_014535726.1

7. Cysteine Desulfhydrase, EC 4.4.1.1
   L-cysteine + H2O => Hydrogen sulfide + Ammonium + Pyruvate  (cytoplasm)
   Genes: HPF16_RS00630 or WP_001242851.1

8. cysteine synthase, EC 2.5.1.47
   O-Acetyl-L-serine + Hydrogen sulfide => Acetate + L-cysteine + H+  (cytoplasm)
   Genes: 866344.4.128_8.peg

9. 3-Mercaptopyruvate:Cyanide Sulfurtransferase, EC 2.8.1.2
   3-mercaptopyruvate + Sulfite => Pyruvate + thiosulfate(2-)  (cytoplasm)
   Genes: OW489_RS00610 or WP_000376980.1 or HPF16_RS06675

10. S-ribosylhomocysteine cleavage enzyme, EC 4.4.1.21
   S-Ribosyl-L-homocysteine => 4,5-dihydroxy-2,3-pentanedione + L-homocysteine  (cytoplasm)
   Genes: HPF16_RS00625

11. Cystathionine Beta-Synthase, EC 4.2.1.22
   L-homocysteine + L-serine => L-cystathionine + H2O  (cytoplasm)
   Genes: 866344.4.128_8.peg

12. Cystathionine G-Lyase, EC 4.4.1.1
   L-cystathionine + H2O => 2-Oxobutanoate + L-cysteine + Ammonium  (cytoplasm)
   Genes: HPF16_RS00630

13. Serine acetyltransferase (EC 2.3.1.30)
   Acetyl-CoA + L-serine => O-Acetyl-L-serine + CoA  (cytoplasm)
   Genes: 866344.4.1226_1.peg

14. L-Serine Ammonia-Lyase Ec:4.3.1.17
   L-serine => Ammonium + Pyruvate  (cytoplasm)
   Genes: HPF16_RS00750 and HPF16_RS00750